One subsystem of 2420313.3 (emmamglass/PATHGENN), a genome-scale metabolic model of Enterococcus sp. FDAARGOS_553: 8 reactions and 2 genes.
The model file names no subsystems; reactions are grouped by the subsystem or pathway that their identifiers have in BiGG, VMH, KEGG or MetaCyc, so a group may be only a fragment of its pathway.
Gene identifiers with a prefix, such as dex:HWD60_13890, appear to be sequence matches in KEGG and can belong to other species.

- (S)-Hydroxyoctanoyl-CoA <=> (2E)-Octenoyl-CoA + H2O in the cytosol. Enoyl-Coa Hydratase (C8:0) (EC 4.2.1.17, 4.2.1.74), encoded by dex:HWD60_13890.
- (S)-Hydroxyhexanoyl-CoA <=> (2E)-Hexenoyl-CoA + H2O in the cytosol. Enoyl-Coa Hydratase (C6:0) (EC 4.2.1.-, 4.2.1.17, 4.2.1.74), encoded by dex:HWD60_13890.
- (S)-3-Hydroxytetradecanoyl-CoA <=> (2E)-Tetradecenoyl-CoA + H2O in the cytosol. Enoyl-Coa Hydratase (C14:0) (EC 4.2.1.17, 4.2.1.74), encoded by dex:HWD60_13890.
- (S)-3-Hydroxydodecanoyl-CoA <=> (2E)-Dodecenoyl-CoA + H2O in the cytosol. Enoyl-Coa Hydratase (C12:0) (EC 4.2.1.17, 4.2.1.74), encoded by dex:HWD60_13890.
- (S)-Hydroxydecanoyl-CoA <=> (2E)-Decenoyl-CoA + H2O in the cytosol. Enoyl-Coa Hydratase (C10:0) (EC 4.2.1.17, 4.2.1.74), encoded by dex:HWD60_13890.
- (S)-3-Hydroxyacyl-CoA <=> trans-2-Enoyl-CoA + H2O in the cytosol. (3S)-3-Hydroxyacyl-CoA hydro-lyase (EC 4.2.1.-, 4.2.1.134, 4.2.1.17), encoded by dex:HWD60_13890.
- (S)-3-Hydroxyhexadecanoyl-CoA <=> (2E)-Hexadecenoyl-CoA + H2O in the cytosol. Enoyl-Coa Hydratase (C16:0) (EC 4.2.1.17, 4.2.1.74), encoded by dex:HWD60_13890.
- H2O + Palmitoyl-CoA => CoA + H+ + Palmitate in the cytosol. Palmitoyl-Coa Deacylase (EC 3.1.2.2, 3.1.2.22), encoded by vbc:C5Q97_20690.

Genes: dex:HWD60_13890, vbc:C5Q97_20690

Subsystem: Fatty acid elongation